Pathway: Integrated stress response (ISR) signaling pathway - Bradyrhizobium sp. 62B
KEGG pathway bray04156
Organism: Bradyrhizobium sp. 62B (Prokaryotes > Bacteria > Alphaproteobacteria > Bradyrhizobium)
Genes are placed on KEGG's reference pathway by orthology. The organism may not use every step.
Only part of this genome's gene assignments is listed here.
Class: Cellular Processes > Cell growth and death

Genes
- dnaK (ML401_34585): molecular chaperone DnaK [K04043]
- groL (ML401_04475): chaperonin GroEL [K04077; EC 5.6.1.7]
- groL (ML401_21300): chaperonin GroEL [K04077; EC 5.6.1.7]
- groL (ML401_23810): chaperonin GroEL [K04077; EC 5.6.1.7]
- groL (ML401_34830): chaperonin GroEL [K04077; EC 5.6.1.7]
- htpG (ML401_03715): molecular chaperone HtpG [K04079]
